TBepi2057_SEED_model (joshamilton/Hamilton_acI_2017): Pantothenate and CoA biosynthesis
Organism: an organism or community that the file does not name
9 reactions and 7 genes.
The model file names no subsystems; reactions are grouped by the subsystem or pathway that their identifiers have in BiGG, VMH, KEGG or MetaCyc, so a group may be only a fragment of its pathway.

1. ATP:pantothenate 4'-phosphotransferase, EC 2.7.1.33
   ATP + PAN <-> 4-phosphopantothenate + ADP  (cytosol_0)
   Genes: TBepi2057_CDS_1626

2. phosphopantothenate-cysteine ligase, EC 6.3.2.5
   L-Cysteine + 4-phosphopantothenate + CTP -> PPi + (R)-4'-Phosphopantothenoyl-L-cysteine + CMP  (cytosol_0)
   Genes: TBepi2057_CDS_1989

3. N-[(R)-4'-Phosphopantothenoyl]-L-cysteine carboxy-lyase, EC 4.1.1.36
   H+ + (R)-4'-Phosphopantothenoyl-L-cysteine -> CO2 + Phosphopantetheine  (cytosol_0)
   Genes: TBepi2057_CDS_1989 and TBepi2057_CDS_1989

4. ATP:pantetheine-4'-phosphate adenylyltransferase, EC 2.7.7.3
   ATP + Phosphopantetheine <-> Dephospho-CoA + PPi  (cytosol_0)
   Genes: TBepi2057_CDS_1504 or TBepi2057_CDS_1949

5. ATP:dephospho-CoA 3'-phosphotransferase, EC 2.7.1.24
   Dephospho-CoA + ATP -> CoA + ADP  (cytosol_0)
   Genes: TBepi2057_CDS_1270

6. 4 Phosphopantothenate L cysteine ligase, EC 6.3.2.5
   ATP + L-Cysteine + 4-phosphopantothenate -> AMP + PPi + (R)-4'-Phosphopantothenoyl-L-cysteine  (cytosol_0)
   Genes: TBepi2057_CDS_1989

7. 2,3-Dihydroxy-3-methylbutanoate:NADP+ oxidoreductase (isomerizing), EC 1.1.1.86
   H+ + ALCTT + NADPH <-> NADP + 2,3-Dihydroxy-isovalerate  (cytosol_0)
   Genes: TBepi2057_CDS_1457

8. 2,3-Dihydroxy-3-methylbutanoate hydro-lyase, EC 4.2.1.9
   2,3-Dihydroxy-isovalerate -> 3-Methyl-2-oxobutanoate + H2O  (cytosol_0)
   Genes: TBepi2057_CDS_1454

9. Pantoate NADP 2 oxidoreductase, EC 1.1.1.169
   NADP + Pantoate <-> H+ + 2-Dehydropantoate + NADPH  (cytosol_0)
   Genes: TBepi2057_CDS_1457

Genes: TBepi2057_CDS_1270, TBepi2057_CDS_1989, TBepi2057_CDS_1454, TBepi2057_CDS_1626, TBepi2057_CDS_1457, TBepi2057_CDS_1504, TBepi2057_CDS_1949